One subsystem of azospira_genomic (mishakula-group/community_sampling), a genome-scale metabolic model of an organism or community that the file does not name: 6 reactions and 4 genes.
The model file names no subsystems; reactions are grouped by the subsystem or pathway that their identifiers have in BiGG, VMH, KEGG or MetaCyc, so a group may be only a fragment of its pathway.

- H2O0 [oryzae_c] + Dodecanoyl-ACP0 [oryzae_c] + 0.01 oryzae_rxn06556_oryzae_c0_oryzae_c upper bound [fraction_reaction] → H+0 [oryzae_c] + ACP0 [oryzae_c] + ddca0 [oryzae_c]. Dodecanoyl-[acyl-carrier-protein] hydrolase (EC 3.1.2.21), encoded by oryzae_NC_016616_1_1100635_1098485 or oryzae_NC_016616_1_1111726_1113591 or oryzae_NC_016616_1_1708064_1710481 or oryzae_NC_016616_1_1731256_1733577.
- H2O0 [oryzae_c] + Decanoyl-ACP0 [oryzae_c] + 0.01 oryzae_FA100ACPHi_oryzae_c upper bound [fraction_reaction] → H+0 [oryzae_c] + ACP0 [oryzae_c] + Decanoate0 [oryzae_c]. R08158 (EC 3.1.2.14), no gene assigned.
- H2O0 [oryzae_c] + Myristoyl-ACP0 [oryzae_c] + 0.01 oryzae_rxn08434_oryzae_c0_oryzae_c upper bound [fraction_reaction] → H+0 [oryzae_c] + ACP0 [oryzae_c] + Myristic acid0 [oryzae_c]. R08159 (EC 3.1.2.14), no gene assigned.
- H2O0 [oryzae_c] + Octanoyl-ACP0 [oryzae_c] + 0.01 oryzae_rxn08438_oryzae_c0_oryzae_c upper bound [fraction_reaction] → H+0 [oryzae_c] + ACP0 [oryzae_c] + octanoate0 [oryzae_c]. R08157 (EC 3.1.2.14), no gene assigned.
- H2O0 [oryzae_c] + Octadecanoyl-ACP0 [oryzae_c] + 0.01 oryzae_rxn09456_oryzae_c0_oryzae_c upper bound [fraction_reaction] → H+0 [oryzae_c] + ACP0 [oryzae_c] + ocdca0 [oryzae_c]. R08163 (EC 3.1.2.14), no gene assigned.
- H2O0 [oryzae_c] + Stearoyl-[acylarrier protein]0 [oryzae_c] + 0.01 oryzae_rxn34724_oryzae_c0_oryzae_c upper bound [fraction_reaction] → H+0 [oryzae_c] + ACP0 [oryzae_c] + ocdca0 [oryzae_c]. RXN-9548.d (EC 3.1.2.14), no gene assigned.

Subsystem: palmitoleate biosynthesis II (plants and bacteria)